pcSecYeast_NG (edkerk/pcSecYeastSpecies): Reactions with no subsystem (part 78 of 121)
Organism: Saccharomyces cerevisiae S288C
21536 reactions and 874 genes.

17520. YNR008W_Post_translation_PSTA_sec_SEC61SEC63C_complex
   YNR008W_translocate_2 => YNR008W_translocate_3  (cytoplasm)

17521. YNR012W folding into c
   YNR012W_peptide => YNR012W_folding  (cytoplasm)

17522. YNR012W Misfolding
   YNR012W_folding => YNR012W_misfolding  (cytoplasm)

17523. YNR012W Misfolding
   YNR012W_misfolding => YNR012W_subunit  (cytoplasm)

17524. r_YNR012W_subunit_degradation
   651 H2O + 651 ATP + YNR012W_subunit => 651 H+ + 651 phosphate + 22 L-glutamate + 13 L-methionine + 32 L-alanine + 13 L-glutamine + 651 ADP + 35 L-aspartate + 25 L-glycine + 24 L-arginine + 32 L-asparagine + 35 L-serine + 8 L-cysteine + 12 L-histidine + 51 L-isoleucine + 22 L-proline + 22 L-threonine + 5 L-tryptophan + 14 L-tyrosine + 48 L-leucine + 34 L-lysine + 20 L-phenylalanine + 35 L-valine  (cytoplasm)

17525. YNR013C_Post_translation_PSTA_sec_RAC_complex
   YNR013C_peptide => YNR013C_translocate_1  (cytoplasm)

17526. YNR013C_Post_translation_PSTA_sec_Ssa1_Ydj1_Snl1_complex
   H2O + ATP + YNR013C_translocate_1 => H+ + phosphate + ADP + YNR013C_translocate_2  (cytoplasm)

17527. YNR013C_Post_translation_PSTA_sec_SEC61SEC63C_complex
   YNR013C_translocate_2 => YNR013C_translocate_3  (cytoplasm)

17528. YNR016C_Post_translation_PSTA_sec_RAC_complex
   YNR016C_peptide => YNR016C_translocate_1  (cytoplasm)

17529. YNR016C_Post_translation_PSTA_sec_Ssa1_Ydj1_Snl1_complex
   H2O + ATP + YNR016C_translocate_1 => H+ + phosphate + ADP + YNR016C_translocate_2  (cytoplasm)

17530. YNR016C_Post_translation_PSTA_sec_SEC61SEC63C_complex
   YNR016C_translocate_2 => YNR016C_translocate_3  (cytoplasm)

17531. YNR019W_Post_translation_PSTA_sec_RAC_complex
   YNR019W_peptide => YNR019W_translocate_1  (cytoplasm)

17532. YNR019W_Post_translation_PSTA_sec_Ssa1_Ydj1_Snl1_complex
   H2O + ATP + YNR019W_translocate_1 => H+ + phosphate + ADP + YNR019W_translocate_2  (cytoplasm)

17533. YNR019W_Post_translation_PSTA_sec_SEC61SEC63C_complex
   YNR019W_translocate_2 => YNR019W_translocate_3  (cytoplasm)

17534. YNR027W folding into c
   YNR027W_peptide => YNR027W_folding  (cytoplasm)

17535. YNR027W Misfolding
   YNR027W_folding => YNR027W_misfolding  (cytoplasm)

17536. YNR027W Misfolding
   YNR027W_misfolding => YNR027W_subunit  (cytoplasm)

17537. r_YNR027W_subunit_degradation
   412 H2O + 412 ATP + YNR027W_subunit => 412 H+ + 412 phosphate + 14 L-glutamate + 5 L-methionine + 16 L-alanine + 16 L-glutamine + 412 ADP + 21 L-aspartate + 21 L-glycine + 11 L-arginine + 11 L-asparagine + 26 L-serine + 6 L-cysteine + 6 L-histidine + 25 L-isoleucine + 9 L-proline + 18 L-threonine + 3 L-tryptophan + 11 L-tyrosine + 38 L-leucine + 22 L-lysine + 14 L-phenylalanine + 25 L-valine  (cytoplasm)

17538. YNR030W signal peptide recognition
   YNR030W_peptide => YNR030W_translocate_1  (cytoplasm)

17539. YNR030W signal peptide recognition
   YNR030W_translocate_1 => YNR030W_translocate_2  (cytoplasm)

17540. Biding of YNR030W-SRPC-SRC to the translocator SEC61C SRCPC and SRC dissociation
   2 H2O + 2 GTP + YNR030W_translocate_2 => H+ + 2 phosphate + 2 GDP + YNR030W_translocate_3  (cytoplasm)

17541. Biding of YNR030W-SRPC-SRC to the translocator SEC61C alternative SRCPC and SRC dissociation
   2 H2O + 2 GTP + YNR030W_translocate_2 => H+ + 2 phosphate + 2 GDP + YNR030W_translocate_3  (cytoplasm)

17542. YNR033W folding into c
   YNR033W_peptide => YNR033W_folding  (cytoplasm)

17543. YNR033W Misfolding
   YNR033W_folding => YNR033W_misfolding  (cytoplasm)

17544. YNR033W Misfolding
   YNR033W_misfolding => YNR033W_subunit  (cytoplasm)

17545. r_YNR033W_subunit_degradation
   1023 H2O + 1023 ATP + YNR033W_subunit => 1023 H+ + 1023 phosphate + 49 L-glutamate + 20 L-methionine + 32 L-alanine + 36 L-glutamine + 1023 ADP + 48 L-aspartate + 53 L-glycine + 23 L-arginine + 40 L-asparagine + 60 L-serine + 16 L-cysteine + 17 L-histidine + 54 L-isoleucine + 37 L-proline + 46 L-threonine + 11 L-tryptophan + 28 L-tyrosine + 76 L-leucine + 56 L-lysine + 34 L-phenylalanine + 52 L-valine  (cytoplasm)

17546. YNR043W folding into c
   YNR043W_peptide => YNR043W_folding  (cytoplasm)

17547. YNR043W Misfolding
   YNR043W_folding => YNR043W_misfolding  (cytoplasm)

17548. YNR043W Misfolding
   YNR043W_misfolding => YNR043W_subunit  (cytoplasm)

17549. r_YNR043W_subunit_degradation
   514 H2O + 514 ATP + YNR043W_subunit => 514 H+ + 514 phosphate + 27 L-glutamate + 11 L-methionine + 37 L-alanine + 16 L-glutamine + 514 ADP + 22 L-aspartate + 18 L-glycine + 16 L-arginine + 16 L-asparagine + 38 L-serine + 5 L-cysteine + 7 L-histidine + 19 L-isoleucine + 15 L-proline + 31 L-threonine + 7 L-tryptophan + 10 L-tyrosine + 34 L-leucine + 25 L-lysine + 20 L-phenylalanine + 23 L-valine  (cytoplasm)

17550. YNR050C folding into c
   YNR050C_peptide => YNR050C_folding  (cytoplasm)

17551. YNR050C Misfolding
   YNR050C_folding => YNR050C_misfolding  (cytoplasm)

17552. YNR050C Misfolding
   YNR050C_misfolding => YNR050C_subunit  (cytoplasm)

17553. r_YNR050C_subunit_degradation
   579 H2O + 579 ATP + YNR050C_subunit => 579 H+ + 579 phosphate + 25 L-glutamate + 10 L-methionine + 41 L-alanine + 6 L-glutamine + 579 ADP + 36 L-aspartate + 32 L-glycine + 15 L-arginine + 15 L-asparagine + 31 L-serine + 4 L-cysteine + 5 L-histidine + 28 L-isoleucine + 22 L-proline + 28 L-threonine + 6 L-tryptophan + 20 L-tyrosine + 44 L-leucine + 34 L-lysine + 14 L-phenylalanine + 31 L-valine  (cytoplasm)

17554. YNR056C_Post_translation_PSTA_sec_RAC_complex
   YNR056C_peptide => YNR056C_translocate_1  (cytoplasm)

17555. YNR056C_Post_translation_PSTA_sec_Ssa1_Ydj1_Snl1_complex
   H2O + ATP + YNR056C_translocate_1 => H+ + phosphate + ADP + YNR056C_translocate_2  (cytoplasm)

17556. YNR056C_Post_translation_PSTA_sec_SEC61SEC63C_complex
   YNR056C_translocate_2 => YNR056C_translocate_3  (cytoplasm)

17557. YNR057C folding into c
   YNR057C_peptide => YNR057C_folding  (cytoplasm)

17558. YNR057C Misfolding
   YNR057C_folding => YNR057C_misfolding  (cytoplasm)

17559. YNR057C Misfolding
   YNR057C_misfolding => YNR057C_subunit  (cytoplasm)

17560. r_YNR057C_subunit_degradation
   308 H2O + 308 ATP + YNR057C_subunit => 308 H+ + 308 phosphate + 17 L-glutamate + 6 L-methionine + 13 L-alanine + 16 L-glutamine + 308 ADP + 11 L-aspartate + 15 L-glycine + 4 L-arginine + 11 L-asparagine + 13 L-serine + 3 L-cysteine + 8 L-histidine + 11 L-isoleucine + 14 L-proline + 20 L-threonine + 5 L-tryptophan + 4 L-tyrosine + 24 L-leucine + 12 L-lysine + 7 L-phenylalanine + 24 L-valine  (cytoplasm)

17561. YNR058W folding into c
   YNR058W_peptide => YNR058W_folding  (cytoplasm)

17562. YNR058W Misfolding
   YNR058W_folding => YNR058W_misfolding  (cytoplasm)

17563. YNR058W Misfolding
   YNR058W_misfolding => YNR058W_subunit  (cytoplasm)

17564. r_YNR058W_subunit_degradation
   624 H2O + 624 ATP + YNR058W_subunit => 624 H+ + 624 phosphate + 28 L-glutamate + 15 L-methionine + 25 L-alanine + 22 L-glutamine + 624 ADP + 25 L-aspartate + 32 L-glycine + 10 L-arginine + 23 L-asparagine + 35 L-serine + 12 L-cysteine + 18 L-histidine + 33 L-isoleucine + 23 L-proline + 22 L-threonine + 7 L-tryptophan + 17 L-tyrosine + 41 L-leucine + 33 L-lysine + 19 L-phenylalanine + 41 L-valine  (cytoplasm)

17565. YNR060W signal peptide recognition
   YNR060W_peptide => YNR060W_translocate_1  (cytoplasm)

17566. YNR060W signal peptide recognition
   YNR060W_translocate_1 => YNR060W_translocate_2  (cytoplasm)

17567. Biding of YNR060W-SRPC-SRC to the translocator SEC61C SRCPC and SRC dissociation
   2 H2O + 2 GTP + YNR060W_translocate_2 => H+ + 2 phosphate + 2 GDP + YNR060W_translocate_3  (cytoplasm)

17568. Biding of YNR060W-SRPC-SRC to the translocator SEC61C alternative SRCPC and SRC dissociation
   2 H2O + 2 GTP + YNR060W_translocate_2 => H+ + 2 phosphate + 2 GDP + YNR060W_translocate_3  (cytoplasm)

17569. YNR060W_ERNG_NG_OSTC_complex ER N-glycosylation
   6 Glucose(3)Mannose(9)GlucoseNAc(2)-PP-dolichol + YNR060W => 6 dolichyl phosphate + YNR060W_G3M9  (endoplasmic reticulum)

17570. YNR060W_ERNG_FLI_NG_Cwh41p_complex ER Glycan trimming I
   6 H2O + YNR060W_G3M9 => 6 D-glucose + YNR060W_G2M9  (endoplasmic reticulum)

17571. YNR060W_ERNG_FLII_NG_Rot2p_complex ER Glycan trimming II
   6 H2O + YNR060W_G2M9 => 6 D-glucose + YNR060W_G1M9  (endoplasmic reticulum)

17572. YNR060W_ERNG_FLIII_NG_Rot2p_complex ER Glycan trimming III
   6 H2O + YNR060W_G1M9 => 6 D-glucose + YNR060W_M9  (endoplasmic reticulum)

17573. YNR060W_ERNG_FLIV_NG_Mns1p_complex ER demanosylation I
   6 H2O + YNR060W_M9 => 6 D-mannose + YNR060W_M8  (endoplasmic reticulum)

17574. YNR060W_M8_COPII_TransM_ERGL1B_sec_Sec12p_Sar1p_Sec23p_Sec24p_Bet1p_Bos1p_complex Pre budding complex forming for soluble proteins
   H2O + GTP + YNR060W_M8 => H+ + phosphate + GDP + YNR060W_M8_COP_coated  (endoplasmic reticulum)

17575. YNR060W M9 ERAD misfold sec Kar2p complex
   18 H2O + 18 ATP + YNR060W_M9 => 18 H+ + 18 phosphate + 18 ADP + YNR060W_M9_misf  (endoplasmic reticulum)

17576. YNR060W M9 ERAD2B
   YNR060W_M9_misf => YNR060W_M9_misf_G1  (endoplasmic reticulum)

17577. YNR060W_M9_ER demanosylation_s_ERAD3A_sec_Mns1p_complex
   6 H2O + YNR060W_M9_misf_G1 => 6 D-mannose + YNR060W_M9_misf_G2  (endoplasmic reticulum)

17578. YNR060W_M9_ERNG_FL_NG_Htm1p_Pdi1P complex ER demanosylation
   6 H2O + YNR060W_M9_misf_G2 => 6 D-mannose + YNR060W_M9_misf_G3  (endoplasmic reticulum)

17579. YNR060W M9 GPImisfoldII
   YNR060W_M9_misf_G3 => YNR060W_M9_misf_G4  (endoplasmic reticulum)

17580. YNR060W_M9_Survaliancecplx formation of misfoled protein_Yos9p_Hrd3p_Hrd1p_Usa1p_Der1p
   YNR060W_M9_misf_G4 => YNR060W_M9_misf_G5  (endoplasmic reticulum)

17581. YNR060W M9 cycle accumulation
   YNR060W_M9_misf => YNR060W_M9_misf2  (endoplasmic reticulum)

17582. YNR060W M9 cycle accumulation sec acc kar2p complex
   180 H2O + 180 ATP + YNR060W_M9_misf2 => 180 H+ + 180 phosphate + 180 ADP + YNR060W_M9_misfolding_acc  (endoplasmic reticulum)

17583. YNR067C signal peptide recognition
   YNR067C_peptide => YNR067C_translocate_1  (cytoplasm)

17584. YNR067C signal peptide recognition
   YNR067C_translocate_1 => YNR067C_translocate_2  (cytoplasm)

17585. Biding of YNR067C-SRPC-SRC to the translocator SEC61C SRCPC and SRC dissociation
   2 H2O + 2 GTP + YNR067C_translocate_2 => H+ + 2 phosphate + 2 GDP + YNR067C_translocate_3  (cytoplasm)

17586. Biding of YNR067C-SRPC-SRC to the translocator SEC61C alternative SRCPC and SRC dissociation
   2 H2O + 2 GTP + YNR067C_translocate_2 => H+ + 2 phosphate + 2 GDP + YNR067C_translocate_3  (cytoplasm)

17587. YNR067C_ERNG_NG_OSTC_complex ER N-glycosylation
   10 Glucose(3)Mannose(9)GlucoseNAc(2)-PP-dolichol + YNR067C => 10 dolichyl phosphate + YNR067C_G3M9  (endoplasmic reticulum)

17588. YNR067C_ERNG_FLI_NG_Cwh41p_complex ER Glycan trimming I
   10 H2O + YNR067C_G3M9 => 10 D-glucose + YNR067C_G2M9  (endoplasmic reticulum)

17589. YNR067C_ERNG_FLII_NG_Rot2p_complex ER Glycan trimming II
   10 H2O + YNR067C_G2M9 => 10 D-glucose + YNR067C_G1M9  (endoplasmic reticulum)

17590. YNR067C_ERNG_FLIII_NG_Rot2p_complex ER Glycan trimming III
   10 H2O + YNR067C_G1M9 => 10 D-glucose + YNR067C_M9  (endoplasmic reticulum)

17591. YNR067C_ERNG_FLIV_NG_Mns1p_complex ER demanosylation I
   10 H2O + YNR067C_M9 => 10 D-mannose + YNR067C_M8  (endoplasmic reticulum)

17592. YNR067C_M8_s_COPII_normal_ERGL1A_sec_Sec12p_Sar1p_Sec23p_Sec24p_Erv29p_Bet1p_Bos1p_complex Pre budding complex forming for soluble proteins
   H2O + GTP + YNR067C_M8 => H+ + phosphate + GDP + YNR067C_M8_COP_coated  (endoplasmic reticulum)

17593. YNR067C M9 ERAD misfold sec Kar2p complex
   28 H2O + 28 ATP + YNR067C_M9 => 28 H+ + 28 phosphate + 28 ADP + YNR067C_M9_misf  (endoplasmic reticulum)

17594. YNR067C M9 ERAD2B
   YNR067C_M9_misf => YNR067C_M9_misf_G1  (endoplasmic reticulum)

17595. YNR067C_M9_ER demanosylation_s_ERAD3A_sec_Mns1p_complex
   10 H2O + YNR067C_M9_misf_G1 => 10 D-mannose + YNR067C_M9_misf_G2  (endoplasmic reticulum)

17596. YNR067C_M9_ERNG_FL_NG_Htm1p_Pdi1P complex ER demanosylation
   10 H2O + YNR067C_M9_misf_G2 => 10 D-mannose + YNR067C_M9_misf_G3  (endoplasmic reticulum)

17597. YNR067C M9 GPImisfoldII
   YNR067C_M9_misf_G3 => YNR067C_M9_misf_G4  (endoplasmic reticulum)

17598. YNR067C_M9_Survaliancecplx formation of misfoled protein_Yos9p_Hrd3p_Hrd1p_Usa1p_Der1p
   YNR067C_M9_misf_G4 => YNR067C_M9_misf_G5  (endoplasmic reticulum)

17599. YNR067C M9 cycle accumulation
   YNR067C_M9_misf => YNR067C_M9_misf2  (endoplasmic reticulum)

17600. YNR067C M9 cycle accumulation sec acc kar2p complex
   280 H2O + 280 ATP + YNR067C_M9_misf2 => 280 H+ + 280 phosphate + 280 ADP + YNR067C_M9_misfolding_acc  (endoplasmic reticulum)

17601. YNR072W_Post_translation_PSTA_sec_RAC_complex
   YNR072W_peptide => YNR072W_translocate_1  (cytoplasm)

17602. YNR072W_Post_translation_PSTA_sec_Ssa1_Ydj1_Snl1_complex
   H2O + ATP + YNR072W_translocate_1 => H+ + phosphate + ADP + YNR072W_translocate_2  (cytoplasm)

17603. YNR072W_Post_translation_PSTA_sec_SEC61SEC63C_complex
   YNR072W_translocate_2 => YNR072W_translocate_3  (cytoplasm)

17604. YNR073C folding into c
   YNR073C_peptide => YNR073C_folding  (cytoplasm)

17605. YNR073C Misfolding
   YNR073C_folding => YNR073C_misfolding  (cytoplasm)

17606. YNR073C Misfolding
   YNR073C_misfolding => YNR073C_subunit  (cytoplasm)

17607. r_YNR073C_subunit_degradation
   652 H2O + 652 ATP + YNR073C_subunit => 652 H+ + 652 phosphate + 33 L-glutamate + 21 L-methionine + 36 L-alanine + 11 L-glutamine + 652 ADP + 33 L-aspartate + 30 L-glycine + 20 L-arginine + 18 L-asparagine + 22 L-serine + 7 L-cysteine + 13 L-histidine + 27 L-isoleucine + 31 L-proline + 32 L-threonine + 6 L-tryptophan + 24 L-tyrosine + 47 L-leucine + 36 L-lysine + 14 L-phenylalanine + 42 L-valine  (cytoplasm)

17608. YOL011W signal peptide recognition
   YOL011W_peptide => YOL011W_translocate_1  (cytoplasm)

17609. YOL011W signal peptide recognition
   YOL011W_translocate_1 => YOL011W_translocate_2  (cytoplasm)

17610. Biding of YOL011W-SRPC-SRC to the translocator SEC61C SRCPC and SRC dissociation
   2 H2O + 2 GTP + YOL011W_translocate_2 => H+ + 2 phosphate + 2 GDP + YOL011W_translocate_3  (cytoplasm)

17611. Biding of YOL011W-SRPC-SRC to the translocator SEC61C alternative SRCPC and SRC dissociation
   2 H2O + 2 GTP + YOL011W_translocate_2 => H+ + 2 phosphate + 2 GDP + YOL011W_translocate_3  (cytoplasm)

17612. YOL020W_Post_translation_PSTA_sec_RAC_complex
   YOL020W_peptide => YOL020W_translocate_1  (cytoplasm)

17613. YOL020W_Post_translation_PSTA_sec_Ssa1_Ydj1_Snl1_complex
   H2O + ATP + YOL020W_translocate_1 => H+ + phosphate + ADP + YOL020W_translocate_2  (cytoplasm)

17614. YOL020W_Post_translation_PSTA_sec_SEC61SEC63C_complex
   YOL020W_translocate_2 => YOL020W_translocate_3  (cytoplasm)

17615. YOL049W folding into c
   YOL049W_peptide => YOL049W_folding  (cytoplasm)

17616. YOL049W Misfolding
   YOL049W_folding => YOL049W_misfolding  (cytoplasm)

17617. YOL049W Misfolding
   YOL049W_misfolding => YOL049W_subunit  (cytoplasm)

17618. r_YOL049W_subunit_degradation
   638 H2O + 638 ATP + YOL049W_subunit => 638 H+ + 638 phosphate + 37 L-glutamate + 6 L-methionine + 25 L-alanine + 22 L-glutamine + 638 ADP + 30 L-aspartate + 26 L-glycine + 18 L-arginine + 29 L-asparagine + 42 L-serine + 3 L-cysteine + 4 L-histidine + 31 L-isoleucine + 21 L-proline + 26 L-threonine + 4 L-tryptophan + 25 L-tyrosine + 53 L-leucine + 42 L-lysine + 22 L-phenylalanine + 26 L-valine  (cytoplasm)

17619. YOL055C folding into c
   YOL055C_peptide => YOL055C_folding  (cytoplasm)

17620. YOL055C Misfolding
   YOL055C_folding => YOL055C_misfolding  (cytoplasm)

17621. YOL055C Misfolding
   YOL055C_misfolding => YOL055C_subunit  (cytoplasm)

17622. r_YOL055C_subunit_degradation
   716 H2O + 716 ATP + YOL055C_subunit => 716 H+ + 716 phosphate + 44 L-glutamate + 11 L-methionine + 43 L-alanine + 14 L-glutamine + 716 ADP + 25 L-aspartate + 36 L-glycine + 14 L-arginine + 25 L-asparagine + 26 L-serine + 14 L-cysteine + 13 L-histidine + 35 L-isoleucine + 28 L-proline + 39 L-threonine + 6 L-tryptophan + 26 L-tyrosine + 48 L-leucine + 45 L-lysine + 17 L-phenylalanine + 43 L-valine  (cytoplasm)

17623. YOL058W folding into c
   YOL058W_peptide => YOL058W_folding  (cytoplasm)

17624. YOL058W Misfolding
   YOL058W_folding => YOL058W_misfolding  (cytoplasm)

17625. YOL058W Misfolding
   YOL058W_misfolding => YOL058W_subunit  (cytoplasm)

17626. r_YOL058W_subunit_degradation
   546 H2O + 546 ATP + YOL058W_subunit => 546 H+ + 546 phosphate + 27 L-glutamate + 8 L-methionine + 32 L-alanine + 16 L-glutamine + 546 ADP + 32 L-aspartate + 27 L-glycine + 20 L-arginine + 13 L-asparagine + 22 L-serine + 9 L-cysteine + 3 L-histidine + 24 L-isoleucine + 21 L-proline + 27 L-threonine + 4 L-tryptophan + 17 L-tyrosine + 37 L-leucine + 33 L-lysine + 17 L-phenylalanine + 32 L-valine  (cytoplasm)

17627. YOL059W folding into c
   YOL059W_peptide => YOL059W_folding  (cytoplasm)

17628. YOL059W Misfolding
   YOL059W_folding => YOL059W_misfolding  (cytoplasm)

17629. YOL059W Misfolding
   YOL059W_misfolding => YOL059W_subunit  (cytoplasm)

17630. r_YOL059W_subunit_degradation
   572 H2O + 572 ATP + YOL059W_subunit => 572 H+ + 572 phosphate + 30 L-glutamate + 9 L-methionine + 32 L-alanine + 18 L-glutamine + 572 ADP + 21 L-aspartate + 29 L-glycine + 21 L-arginine + 19 L-asparagine + 23 L-serine + 7 L-cysteine + 21 L-histidine + 31 L-isoleucine + 17 L-proline + 25 L-threonine + 5 L-tryptophan + 13 L-tyrosine + 44 L-leucine + 26 L-lysine + 16 L-phenylalanine + 34 L-valine  (cytoplasm)

17631. YOL061W folding into c
   YOL061W_peptide => YOL061W_folding  (cytoplasm)

17632. YOL061W Misfolding
   YOL061W_folding => YOL061W_misfolding  (cytoplasm)

17633. YOL061W Misfolding
   YOL061W_misfolding => YOL061W_subunit  (cytoplasm)

17634. r_YOL061W_subunit_degradation
   644 H2O + 644 ATP + YOL061W_subunit => 644 H+ + 644 phosphate + 18 L-glutamate + 11 L-methionine + 37 L-alanine + 21 L-glutamine + 644 ADP + 29 L-aspartate + 32 L-glycine + 20 L-arginine + 23 L-asparagine + 57 L-serine + 7 L-cysteine + 11 L-histidine + 40 L-isoleucine + 27 L-proline + 37 L-threonine + 2 L-tryptophan + 12 L-tyrosine + 41 L-leucine + 26 L-lysine + 14 L-phenylalanine + 32 L-valine  (cytoplasm)

17635. YOL064C folding into c
   YOL064C_peptide => YOL064C_folding  (cytoplasm)

17636. YOL064C Misfolding
   YOL064C_folding => YOL064C_misfolding  (cytoplasm)

17637. YOL064C Misfolding
   YOL064C_misfolding => YOL064C_subunit  (cytoplasm)

17638. r_YOL064C_subunit_degradation
   464 H2O + 464 ATP + YOL064C_subunit => 464 H+ + 464 phosphate + 19 L-glutamate + 4 L-methionine + 26 L-alanine + 12 L-glutamine + 464 ADP + 28 L-aspartate + 29 L-glycine + 14 L-arginine + 16 L-asparagine + 30 L-serine + 6 L-cysteine + 11 L-histidine + 25 L-isoleucine + 9 L-proline + 18 L-threonine + 3 L-tryptophan + 10 L-tyrosine + 35 L-leucine + 25 L-lysine + 13 L-phenylalanine + 25 L-valine  (cytoplasm)

17639. YOL065C_Post_translation_PSTA_sec_RAC_complex
   YOL065C_peptide => YOL065C_translocate_1  (cytoplasm)

17640. YOL065C_Post_translation_PSTA_sec_Ssa1_Ydj1_Snl1_complex
   H2O + ATP + YOL065C_translocate_1 => H+ + phosphate + ADP + YOL065C_translocate_2  (cytoplasm)

17641. YOL065C_Post_translation_PSTA_sec_SEC61SEC63C_complex
   YOL065C_translocate_2 => YOL065C_translocate_3  (cytoplasm)

17642. YOL066C folding into c
   YOL066C_peptide => YOL066C_folding  (cytoplasm)

17643. YOL066C Misfolding
   YOL066C_folding => YOL066C_misfolding  (cytoplasm)

17644. YOL066C Misfolding
   YOL066C_misfolding => YOL066C_subunit  (cytoplasm)

17645. r_YOL066C_subunit_degradation
   768 H2O + 768 ATP + YOL066C_subunit => 768 H+ + 768 phosphate + 45 L-glutamate + 13 L-methionine + 31 L-alanine + 15 L-glutamine + 768 ADP + 40 L-aspartate + 37 L-glycine + 34 L-arginine + 32 L-asparagine + 32 L-serine + 13 L-cysteine + 18 L-histidine + 32 L-isoleucine + 37 L-proline + 39 L-threonine + 6 L-tryptophan + 24 L-tyrosine + 42 L-leucine + 42 L-lysine + 20 L-phenylalanine + 40 L-valine  (cytoplasm)

17646. YOL075C_Post_translation_PSTA_sec_RAC_complex
   YOL075C_peptide => YOL075C_translocate_1  (cytoplasm)

17647. YOL075C_Post_translation_PSTA_sec_Ssa1_Ydj1_Snl1_complex
   H2O + ATP + YOL075C_translocate_1 => H+ + phosphate + ADP + YOL075C_translocate_2  (cytoplasm)

17648. YOL075C_Post_translation_PSTA_sec_SEC61SEC63C_complex
   YOL075C_translocate_2 => YOL075C_translocate_3  (cytoplasm)

17649. YOL075C_ERNG_NG_OSTC_complex ER N-glycosylation
   9 Glucose(3)Mannose(9)GlucoseNAc(2)-PP-dolichol + YOL075C => 9 dolichyl phosphate + YOL075C_G3M9  (endoplasmic reticulum)

17650. YOL075C_ERNG_FLI_NG_Cwh41p_complex ER Glycan trimming I
   9 H2O + YOL075C_G3M9 => 9 D-glucose + YOL075C_G2M9  (endoplasmic reticulum)

17651. YOL075C_ERNG_FLII_NG_Rot2p_complex ER Glycan trimming II
   9 H2O + YOL075C_G2M9 => 9 D-glucose + YOL075C_G1M9  (endoplasmic reticulum)

17652. YOL075C_ERNG_FLIII_NG_Rot2p_complex ER Glycan trimming III
   9 H2O + YOL075C_G1M9 => 9 D-glucose + YOL075C_M9  (endoplasmic reticulum)

17653. YOL075C_ERNG_FLIV_NG_Mns1p_complex ER demanosylation I
   9 H2O + YOL075C_M9 => 9 D-mannose + YOL075C_M8  (endoplasmic reticulum)

17654. YOL075C_M8_COPII_TransM_ERGL1B_sec_Sec12p_Sar1p_Sec23p_Sec24p_Bet1p_Bos1p_complex Pre budding complex forming for soluble proteins
   H2O + GTP + YOL075C_M8 => H+ + phosphate + GDP + YOL075C_M8_COP_coated  (endoplasmic reticulum)

17655. YOL075C M9 ERAD misfold sec Kar2p complex
   32 H2O + 32 ATP + YOL075C_M9 => 32 H+ + 32 phosphate + 32 ADP + YOL075C_M9_misf  (endoplasmic reticulum)

17656. YOL075C M9 ERAD2B
   YOL075C_M9_misf => YOL075C_M9_misf_G1  (endoplasmic reticulum)

17657. YOL075C_M9_ER demanosylation_s_ERAD3A_sec_Mns1p_complex
   9 H2O + YOL075C_M9_misf_G1 => 9 D-mannose + YOL075C_M9_misf_G2  (endoplasmic reticulum)

17658. YOL075C_M9_ERNG_FL_NG_Htm1p_Pdi1P complex ER demanosylation
   9 H2O + YOL075C_M9_misf_G2 => 9 D-mannose + YOL075C_M9_misf_G3  (endoplasmic reticulum)

17659. YOL075C M9 GPImisfoldII
   YOL075C_M9_misf_G3 => YOL075C_M9_misf_G4  (endoplasmic reticulum)

17660. YOL075C_M9_Survaliancecplx formation of misfoled protein_Yos9p_Hrd3p_Hrd1p_Usa1p_Der1p
   YOL075C_M9_misf_G4 => YOL075C_M9_misf_G5  (endoplasmic reticulum)

17661. YOL075C M9 cycle accumulation
   YOL075C_M9_misf => YOL075C_M9_misf2  (endoplasmic reticulum)

17662. YOL075C M9 cycle accumulation sec acc kar2p complex
   320 H2O + 320 ATP + YOL075C_M9_misf2 => 320 H+ + 320 phosphate + 320 ADP + YOL075C_M9_misfolding_acc  (endoplasmic reticulum)

17663. YOL086C folding into c
   YOL086C_peptide => YOL086C_folding  (cytoplasm)

17664. YOL086C Misfolding
   YOL086C_folding => YOL086C_misfolding  (cytoplasm)

17665. YOL086C Misfolding
   YOL086C_misfolding => YOL086C_subunit  (cytoplasm)

17666. r_YOL086C_subunit_degradation
   452 H2O + 452 ATP + YOL086C_subunit => 452 H+ + 452 phosphate + 20 L-glutamate + 8 L-methionine + 35 L-alanine + 9 L-glutamine + 452 ADP + 16 L-aspartate + 44 L-glycine + 8 L-arginine + 11 L-asparagine + 21 L-serine + 8 L-cysteine + 10 L-histidine + 21 L-isoleucine + 13 L-proline + 14 L-threonine + 5 L-tryptophan + 14 L-tyrosine + 24 L-leucine + 24 L-lysine + 8 L-phenylalanine + 36 L-valine  (cytoplasm)

17667. YOL092W_Post_translation_PSTA_sec_RAC_complex
   YOL092W_peptide => YOL092W_translocate_1  (cytoplasm)

17668. YOL092W_Post_translation_PSTA_sec_Ssa1_Ydj1_Snl1_complex
   H2O + ATP + YOL092W_translocate_1 => H+ + phosphate + ADP + YOL092W_translocate_2  (cytoplasm)

17669. YOL092W_Post_translation_PSTA_sec_SEC61SEC63C_complex
   YOL092W_translocate_2 => YOL092W_translocate_3  (cytoplasm)

17670. YOL092W_ERNG_NG_OSTC_complex ER N-glycosylation
   3 Glucose(3)Mannose(9)GlucoseNAc(2)-PP-dolichol + YOL092W => 3 dolichyl phosphate + YOL092W_G3M9  (endoplasmic reticulum)

17671. YOL092W_ERNG_FLI_NG_Cwh41p_complex ER Glycan trimming I
   3 H2O + YOL092W_G3M9 => 3 D-glucose + YOL092W_G2M9  (endoplasmic reticulum)

17672. YOL092W_ERNG_FLII_NG_Rot2p_complex ER Glycan trimming II
   3 H2O + YOL092W_G2M9 => 3 D-glucose + YOL092W_G1M9  (endoplasmic reticulum)

17673. YOL092W_ERNG_FLIII_NG_Rot2p_complex ER Glycan trimming III
   3 H2O + YOL092W_G1M9 => 3 D-glucose + YOL092W_M9  (endoplasmic reticulum)

17674. YOL092W_ERNG_FLIV_NG_Mns1p_complex ER demanosylation I
   3 H2O + YOL092W_M9 => 3 D-mannose + YOL092W_M8  (endoplasmic reticulum)

17675. YOL092W_M8_COPII_TransM_ERGL1B_sec_Sec12p_Sar1p_Sec23p_Sec24p_Bet1p_Bos1p_complex Pre budding complex forming for soluble proteins
   H2O + GTP + YOL092W_M8 => H+ + phosphate + GDP + YOL092W_M8_COP_coated  (endoplasmic reticulum)

17676. YOL092W M9 ERAD misfold sec Kar2p complex
   8 H2O + 8 ATP + YOL092W_M9 => 8 H+ + 8 phosphate + 8 ADP + YOL092W_M9_misf  (endoplasmic reticulum)

17677. YOL092W M9 ERAD2B
   YOL092W_M9_misf => YOL092W_M9_misf_G1  (endoplasmic reticulum)

17678. YOL092W_M9_ER demanosylation_s_ERAD3A_sec_Mns1p_complex
   3 H2O + YOL092W_M9_misf_G1 => 3 D-mannose + YOL092W_M9_misf_G2  (endoplasmic reticulum)

17679. YOL092W_M9_ERNG_FL_NG_Htm1p_Pdi1P complex ER demanosylation
   3 H2O + YOL092W_M9_misf_G2 => 3 D-mannose + YOL092W_M9_misf_G3  (endoplasmic reticulum)

17680. YOL092W M9 GPImisfoldII
   YOL092W_M9_misf_G3 => YOL092W_M9_misf_G4  (endoplasmic reticulum)

17681. YOL092W_M9_Survaliancecplx formation of misfoled protein_Yos9p_Hrd3p_Hrd1p_Usa1p_Der1p
   YOL092W_M9_misf_G4 => YOL092W_M9_misf_G5  (endoplasmic reticulum)

17682. YOL092W M9 cycle accumulation
   YOL092W_M9_misf => YOL092W_M9_misf2  (endoplasmic reticulum)

17683. YOL092W M9 cycle accumulation sec acc kar2p complex
   80 H2O + 80 ATP + YOL092W_M9_misf2 => 80 H+ + 80 phosphate + 80 ADP + YOL092W_M9_misfolding_acc  (endoplasmic reticulum)

17684. YOL097C folding into c
   YOL097C_peptide => YOL097C_folding  (cytoplasm)

17685. YOL097C Misfolding
   YOL097C_folding => YOL097C_misfolding  (cytoplasm)

17686. YOL097C Misfolding
   YOL097C_misfolding => YOL097C_subunit  (cytoplasm)

17687. r_YOL097C_subunit_degradation
   561 H2O + 561 ATP + YOL097C_subunit => 561 H+ + 561 phosphate + 28 L-glutamate + 9 L-methionine + 22 L-alanine + 22 L-glutamine + 561 ADP + 35 L-aspartate + 25 L-glycine + 16 L-arginine + 11 L-asparagine + 24 L-serine + 6 L-cysteine + 9 L-histidine + 19 L-isoleucine + 21 L-proline + 27 L-threonine + 3 L-tryptophan + 12 L-tyrosine + 33 L-leucine + 44 L-lysine + 35 L-phenylalanine + 32 L-valine  (cytoplasm)

17688. YOL103W_Post_translation_PSTA_sec_RAC_complex
   YOL103W_peptide => YOL103W_translocate_1  (cytoplasm)

17689. YOL103W_Post_translation_PSTA_sec_Ssa1_Ydj1_Snl1_complex
   H2O + ATP + YOL103W_translocate_1 => H+ + phosphate + ADP + YOL103W_translocate_2  (cytoplasm)

17690. YOL103W_Post_translation_PSTA_sec_SEC61SEC63C_complex
   YOL103W_translocate_2 => YOL103W_translocate_3  (cytoplasm)

17691. YOL103W_ERNG_NG_OSTC_complex ER N-glycosylation
   Glucose(3)Mannose(9)GlucoseNAc(2)-PP-dolichol + YOL103W => dolichyl phosphate + YOL103W_G3M9  (endoplasmic reticulum)

17692. YOL103W_ERNG_FLI_NG_Cwh41p_complex ER Glycan trimming I
   H2O + YOL103W_G3M9 => D-glucose + YOL103W_G2M9  (endoplasmic reticulum)

17693. YOL103W_ERNG_FLII_NG_Rot2p_complex ER Glycan trimming II
   H2O + YOL103W_G2M9 => D-glucose + YOL103W_G1M9  (endoplasmic reticulum)

17694. YOL103W_ERNG_FLIII_NG_Rot2p_complex ER Glycan trimming III
   H2O + YOL103W_G1M9 => D-glucose + YOL103W_M9  (endoplasmic reticulum)

17695. YOL103W_ERNG_FLIV_NG_Mns1p_complex ER demanosylation I
   H2O + YOL103W_M9 => D-mannose + YOL103W_M8  (endoplasmic reticulum)

17696. YOL103W_M8_COPII_TransM_ERGL1B_sec_Sec12p_Sar1p_Sec23p_Sec24p_Bet1p_Bos1p_complex Pre budding complex forming for soluble proteins
   H2O + GTP + YOL103W_M8 => H+ + phosphate + GDP + YOL103W_M8_COP_coated  (endoplasmic reticulum)

17697. YOL103W M9 ERAD misfold sec Kar2p complex
   15 H2O + 15 ATP + YOL103W_M9 => 15 H+ + 15 phosphate + 15 ADP + YOL103W_M9_misf  (endoplasmic reticulum)

17698. YOL103W M9 ERAD2B
   YOL103W_M9_misf => YOL103W_M9_misf_G1  (endoplasmic reticulum)

17699. YOL103W_M9_ER demanosylation_s_ERAD3A_sec_Mns1p_complex
   H2O + YOL103W_M9_misf_G1 => D-mannose + YOL103W_M9_misf_G2  (endoplasmic reticulum)

17700. YOL103W_M9_ERNG_FL_NG_Htm1p_Pdi1P complex ER demanosylation
   H2O + YOL103W_M9_misf_G2 => D-mannose + YOL103W_M9_misf_G3  (endoplasmic reticulum)

17701. YOL103W M9 GPImisfoldII
   YOL103W_M9_misf_G3 => YOL103W_M9_misf_G4  (endoplasmic reticulum)

17702. YOL103W_M9_Survaliancecplx formation of misfoled protein_Yos9p_Hrd3p_Hrd1p_Usa1p_Der1p
   YOL103W_M9_misf_G4 => YOL103W_M9_misf_G5  (endoplasmic reticulum)

17703. YOL103W M9 cycle accumulation
   YOL103W_M9_misf => YOL103W_M9_misf2  (endoplasmic reticulum)

17704. YOL103W M9 cycle accumulation sec acc kar2p complex
   150 H2O + 150 ATP + YOL103W_M9_misf2 => 150 H+ + 150 phosphate + 150 ADP + YOL103W_M9_misfolding_acc  (endoplasmic reticulum)

17705. YOL122C_Post_translation_PSTA_sec_RAC_complex
   YOL122C_peptide => YOL122C_translocate_1  (cytoplasm)

17706. YOL122C_Post_translation_PSTA_sec_Ssa1_Ydj1_Snl1_complex
   H2O + ATP + YOL122C_translocate_1 => H+ + phosphate + ADP + YOL122C_translocate_2  (cytoplasm)

17707. YOL122C_Post_translation_PSTA_sec_SEC61SEC63C_complex
   YOL122C_translocate_2 => YOL122C_translocate_3  (cytoplasm)

17708. YOL126C folding into c
   YOL126C_peptide => YOL126C_folding  (cytoplasm)

17709. YOL126C Misfolding
   YOL126C_folding => YOL126C_misfolding  (cytoplasm)

17710. YOL126C Misfolding
   YOL126C_misfolding => YOL126C_subunit  (cytoplasm)

17711. r_YOL126C_subunit_degradation
   490 H2O + 490 ATP + YOL126C_subunit => 490 H+ + 490 phosphate + 14 L-glutamate + 10 L-methionine + 24 L-alanine + 16 L-glutamine + 490 ADP + 20 L-aspartate + 28 L-glycine + 14 L-arginine + 24 L-asparagine + 37 L-serine + 5 L-cysteine + 11 L-histidine + 33 L-isoleucine + 20 L-proline + 14 L-threonine + 10 L-tyrosine + 38 L-leucine + 17 L-lysine + 9 L-phenylalanine + 34 L-valine  (cytoplasm)

17712. YOL130W_Post_translation_PSTA_sec_RAC_complex
   YOL130W_peptide => YOL130W_translocate_1  (cytoplasm)

17713. YOL130W_Post_translation_PSTA_sec_Ssa1_Ydj1_Snl1_complex
   H2O + ATP + YOL130W_translocate_1 => H+ + phosphate + ADP + YOL130W_translocate_2  (cytoplasm)

17714. YOL130W_Post_translation_PSTA_sec_SEC61SEC63C_complex
   YOL130W_translocate_2 => YOL130W_translocate_3  (cytoplasm)

17715. YOL136C folding into c
   YOL136C_peptide => YOL136C_folding  (cytoplasm)

17716. YOL136C Misfolding
   YOL136C_folding => YOL136C_misfolding  (cytoplasm)

17717. YOL136C Misfolding
   YOL136C_misfolding => YOL136C_subunit  (cytoplasm)

17718. r_YOL136C_subunit_degradation
   516 H2O + 516 ATP + YOL136C_subunit => 516 H+ + 516 phosphate + 23 L-glutamate + 5 L-methionine + 13 L-alanine + 12 L-glutamine + 516 ADP + 26 L-aspartate + 14 L-glycine + 14 L-arginine + 36 L-asparagine + 48 L-serine + 8 L-cysteine + 12 L-histidine + 29 L-isoleucine + 13 L-proline + 24 L-threonine + 15 L-tyrosine + 36 L-leucine + 22 L-lysine + 32 L-phenylalanine + 16 L-valine  (cytoplasm)

17719. YOL151W folding into c
   YOL151W_peptide => YOL151W_folding  (cytoplasm)

17720. YOL151W Misfolding
   YOL151W_folding => YOL151W_misfolding  (cytoplasm)

17721. YOL151W Misfolding
   YOL151W_misfolding => YOL151W_subunit  (cytoplasm)

17722. r_YOL151W_subunit_degradation
   444 H2O + 444 ATP + YOL151W_subunit => 444 H+ + 444 phosphate + 24 L-glutamate + 7 L-methionine + 26 L-alanine + 9 L-glutamine + 444 ADP + 25 L-aspartate + 19 L-glycine + 10 L-arginine + 18 L-asparagine + 25 L-serine + 4 L-cysteine + 9 L-histidine + 19 L-isoleucine + 13 L-proline + 15 L-threonine + 3 L-tryptophan + 6 L-tyrosine + 29 L-leucine + 32 L-lysine + 22 L-phenylalanine + 28 L-valine  (cytoplasm)

17723. YOL152W_Post_translation_PSTA_sec_RAC_complex
   YOL152W_peptide => YOL152W_translocate_1  (cytoplasm)

17724. YOL152W_Post_translation_PSTA_sec_Ssa1_Ydj1_Snl1_complex
   H2O + ATP + YOL152W_translocate_1 => H+ + phosphate + ADP + YOL152W_translocate_2  (cytoplasm)

17725. YOL152W_Post_translation_PSTA_sec_SEC61SEC63C_complex
   YOL152W_translocate_2 => YOL152W_translocate_3  (cytoplasm)

17726. YOL156W_Post_translation_PSTA_sec_RAC_complex
   YOL156W_peptide => YOL156W_translocate_1  (cytoplasm)

17727. YOL156W_Post_translation_PSTA_sec_Ssa1_Ydj1_Snl1_complex
   H2O + ATP + YOL156W_translocate_1 => H+ + phosphate + ADP + YOL156W_translocate_2  (cytoplasm)

17728. YOL156W_Post_translation_PSTA_sec_SEC61SEC63C_complex
   YOL156W_translocate_2 => YOL156W_translocate_3  (cytoplasm)

17729. YOL156W_ERNG_NG_OSTC_complex ER N-glycosylation
   2 Glucose(3)Mannose(9)GlucoseNAc(2)-PP-dolichol + YOL156W => 2 dolichyl phosphate + YOL156W_G3M9  (endoplasmic reticulum)

17730. YOL156W_ERNG_FLI_NG_Cwh41p_complex ER Glycan trimming I
   2 H2O + YOL156W_G3M9 => 2 D-glucose + YOL156W_G2M9  (endoplasmic reticulum)

17731. YOL156W_ERNG_FLII_NG_Rot2p_complex ER Glycan trimming II
   2 H2O + YOL156W_G2M9 => 2 D-glucose + YOL156W_G1M9  (endoplasmic reticulum)

17732. YOL156W_ERNG_FLIII_NG_Rot2p_complex ER Glycan trimming III
   2 H2O + YOL156W_G1M9 => 2 D-glucose + YOL156W_M9  (endoplasmic reticulum)

17733. YOL156W_ERNG_FLIV_NG_Mns1p_complex ER demanosylation I
   2 H2O + YOL156W_M9 => 2 D-mannose + YOL156W_M8  (endoplasmic reticulum)

17734. YOL156W_M8_COPII_TransM_ERGL1B_sec_Sec12p_Sar1p_Sec23p_Sec24p_Bet1p_Bos1p_complex Pre budding complex forming for soluble proteins
   H2O + GTP + YOL156W_M8 => H+ + phosphate + GDP + YOL156W_M8_COP_coated  (endoplasmic reticulum)

17735. YOL156W M9 ERAD misfold sec Kar2p complex
   14 H2O + 14 ATP + YOL156W_M9 => 14 H+ + 14 phosphate + 14 ADP + YOL156W_M9_misf  (endoplasmic reticulum)

17736. YOL156W M9 ERAD2B
   YOL156W_M9_misf => YOL156W_M9_misf_G1  (endoplasmic reticulum)

17737. YOL156W_M9_ER demanosylation_s_ERAD3A_sec_Mns1p_complex
   2 H2O + YOL156W_M9_misf_G1 => 2 D-mannose + YOL156W_M9_misf_G2  (endoplasmic reticulum)

17738. YOL156W_M9_ERNG_FL_NG_Htm1p_Pdi1P complex ER demanosylation
   2 H2O + YOL156W_M9_misf_G2 => 2 D-mannose + YOL156W_M9_misf_G3  (endoplasmic reticulum)

17739. YOL156W M9 GPImisfoldII
   YOL156W_M9_misf_G3 => YOL156W_M9_misf_G4  (endoplasmic reticulum)

17740. YOL156W_M9_Survaliancecplx formation of misfoled protein_Yos9p_Hrd3p_Hrd1p_Usa1p_Der1p
   YOL156W_M9_misf_G4 => YOL156W_M9_misf_G5  (endoplasmic reticulum)

17741. YOL156W M9 cycle accumulation
   YOL156W_M9_misf => YOL156W_M9_misf2  (endoplasmic reticulum)

17742. YOL156W M9 cycle accumulation sec acc kar2p complex
   140 H2O + 140 ATP + YOL156W_M9_misf2 => 140 H+ + 140 phosphate + 140 ADP + YOL156W_M9_misfolding_acc  (endoplasmic reticulum)

17743. YOL157C folding into c
   YOL157C_peptide => YOL157C_folding  (cytoplasm)

17744. YOL157C Misfolding
   YOL157C_folding => YOL157C_misfolding  (cytoplasm)

17745. YOL157C Misfolding
   YOL157C_misfolding => YOL157C_subunit  (cytoplasm)

17746. r_YOL157C_subunit_degradation
   765 H2O + 765 ATP + YOL157C_subunit => 765 H+ + 765 phosphate + 50 L-glutamate + 11 L-methionine + 30 L-alanine + 12 L-glutamine + 765 ADP + 42 L-aspartate + 33 L-glycine + 29 L-arginine + 36 L-asparagine + 50 L-serine + 5 L-cysteine + 14 L-histidine + 34 L-isoleucine + 31 L-proline + 28 L-threonine + 20 L-tryptophan + 27 L-tyrosine + 37 L-leucine + 44 L-lysine + 36 L-phenylalanine + 21 L-valine  (cytoplasm)

17747. YOL165C folding into c
   YOL165C_peptide => YOL165C_folding  (cytoplasm)

17748. YOL165C Misfolding
   YOL165C_folding => YOL165C_misfolding  (cytoplasm)

17749. YOL165C Misfolding
   YOL165C_misfolding => YOL165C_subunit  (cytoplasm)

17750. r_YOL165C_subunit_degradation
   185 H2O + 185 ATP + YOL165C_subunit => 185 H+ + 185 phosphate + 13 L-glutamate + 5 L-methionine + 14 L-alanine + 3 L-glutamine + 185 ADP + 6 L-aspartate + 11 L-glycine + 6 L-arginine + 9 L-asparagine + 9 L-serine + L-cysteine + 2 L-histidine + 11 L-isoleucine + 5 L-proline + 7 L-threonine + L-tryptophan + 3 L-tyrosine + 8 L-leucine + 12 L-lysine + 7 L-phenylalanine + 11 L-valine  (cytoplasm)

17751. YOR002W_Post_translation_PSTA_sec_RAC_complex
   YOR002W_peptide => YOR002W_translocate_1  (cytoplasm)

17752. YOR002W_Post_translation_PSTA_sec_Ssa1_Ydj1_Snl1_complex
   H2O + ATP + YOR002W_translocate_1 => H+ + phosphate + ADP + YOR002W_translocate_2  (cytoplasm)

17753. YOR002W_Post_translation_PSTA_sec_SEC61SEC63C_complex
   YOR002W_translocate_2 => YOR002W_translocate_3  (cytoplasm)

17754. YOR011W_Post_translation_PSTA_sec_RAC_complex
   YOR011W_peptide => YOR011W_translocate_1  (cytoplasm)

17755. YOR011W_Post_translation_PSTA_sec_Ssa1_Ydj1_Snl1_complex
   H2O + ATP + YOR011W_translocate_1 => H+ + phosphate + ADP + YOR011W_translocate_2  (cytoplasm)

17756. YOR011W_Post_translation_PSTA_sec_SEC61SEC63C_complex
   YOR011W_translocate_2 => YOR011W_translocate_3  (cytoplasm)

17757. YOR025W folding into c
   YOR025W_peptide => YOR025W_folding  (cytoplasm)

17758. YOR025W Misfolding
   YOR025W_folding => YOR025W_misfolding  (cytoplasm)

17759. YOR025W Misfolding
   YOR025W_misfolding => YOR025W_subunit  (cytoplasm)

17760. r_YOR025W_subunit_degradation
   581 H2O + 581 ATP + YOR025W_subunit => 581 H+ + 581 phosphate + 21 L-glutamate + 7 L-methionine + 15 L-alanine + 19 L-glutamine + 581 ADP + 31 L-aspartate + 27 L-glycine + 29 L-arginine + 22 L-asparagine + 43 L-serine + 12 L-cysteine + 9 L-histidine + 36 L-isoleucine + 20 L-proline + 26 L-threonine + 6 L-tryptophan + 7 L-tyrosine + 49 L-leucine + 39 L-lysine + 15 L-phenylalanine + 15 L-valine  (cytoplasm)

17761. YOR054C folding into c
   YOR054C_peptide => YOR054C_folding  (cytoplasm)

17762. YOR054C Misfolding
   YOR054C_folding => YOR054C_misfolding  (cytoplasm)

17763. YOR054C Misfolding
   YOR054C_misfolding => YOR054C_subunit  (cytoplasm)

17764. r_YOR054C_subunit_degradation
   876 H2O + 876 ATP + YOR054C_subunit => 876 H+ + 876 phosphate + 42 L-glutamate + 18 L-methionine + 35 L-alanine + 20 L-glutamine + 876 ADP + 85 L-aspartate + 42 L-glycine + 24 L-arginine + 48 L-asparagine + 77 L-serine + 2 L-cysteine + 11 L-histidine + 34 L-isoleucine + 35 L-proline + 47 L-threonine + 6 L-tryptophan + 5 L-tyrosine + 40 L-leucine + 49 L-lysine + 19 L-phenylalanine + 36 L-valine  (cytoplasm)